One carbon pool by folate in Gardnerella vaginalis
Subsystem of 2702.168 (emmamglass/Gardnerella_Pangenome), a genome-scale metabolic model of Gardnerella vaginalis. It holds 14 reactions and 9 genes.
The model file names no subsystems; reactions are grouped by the subsystem or pathway that their identifiers have in BiGG, VMH, KEGG or MetaCyc, so a group may be only a fragment of its pathway.
Identifiers like lpil:LIP_0154 are KEGG genes, often of other species, which seem to stand in for this genome's matching genes.

- 5-Formyltetrahydrofolate + ATP => 5-10-Methenyltetrahydrofolate + ADP + Phosphate in the cytosol. 5-Formyltetrahydrofolate Cyclo-Ligase (EC 6.3.3.2), encoded by lpil:LIP_0154.
- H+ + 10-Formyltetrahydrofolate <=> H2O + 5-10-Methenyltetrahydrofolate in the cytosol. Methenyltetrahydrofolate Cyclohydrolase (EC 3.5.4.9), encoded by gvg:HMPREF0421_20985.
- NADPH + 5-10-Methenyltetrahydrofolate <=> NADP + 5-10-Methylenetetrahydrofolate in the cytosol. Methylenetetrahydrofolate Dehydrogenase (Nadp+) (EC 1.5.1.5), encoded by gvg:HMPREF0421_20985.
- 5-10-Methylenetetrahydrofolate + NADH + H+ <=> 5-Methyltetrahydrofolate + NAD in the cytosol. 5-Methyltetrahydrofolate:Nad+ Oxidoreductase (EC 1.5.1.20), encoded by gvh:HMPREF9231_0818.
- NADPH + H+ + 5-10-Methylenetetrahydrofolate <=> NADP + 5-Methyltetrahydrofolate in the cytosol. 5,10-methylenetetrahydrofolate reductase (FADH)-(NADP) (EC 1.5.1.20), encoded by gvh:HMPREF9231_0818.
- N-Formyl-GAR + 2 H+ + Tetrahydrofolate <=> H2O + 5-10-Methenyltetrahydrofolate + GAR in the cytosol. N2-Formyl-N1-(5-phospho-D-ribosyl)glycinamide formyltransferase (EC 2.1.2.2), encoded by gvg:HMPREF0421_20872.
- Formate + Tetrahydrofolate + ATP <=> 10-Formyltetrahydrofolate + ADP + Phosphate in the cytosol. Formate--Tetrahydrofolate Ligase (EC 6.3.4.3), encoded by gvg:HMPREF0421_20275.
- L-Methionyl-tRNA + 10-Formyltetrahydrofolate <=> N-Formylmethionyl-tRNA + H+ + Tetrahydrofolate in the cytosol. 10-Formyltetrahydrofolate:L-methionyl-tRNA N-formyltransferase (EC 2.1.2.9), encoded by exm:U719_10860 or gvg:HMPREF0421_20794 or thef:E1B22_08265.
- Folate + 2 NADPH + 2 H+ <=> 2 NADP + Tetrahydrofolate in the cytosol. 5,6,7,8-Tetrahydrofolate:Nadp+ Oxidoreductase (EC 1.5.1.3), encoded by gvg:HMPREF0421_20548.
- NADP + Tetrahydrofolate <=> NADPH + H+ + Dihydrofolate in the cytosol. 5,6,7,8-tetrahydrofolate:NADP+ oxidoreductase (EC 1.5.1.3), encoded by gvg:HMPREF0421_20548.
- NAD + Dihydrofolate <=> NADH + H+ + Folate in the cytosol. Dihydrofolate:NAD+ oxidoreductase (EC 1.5.1.3), encoded by gvg:HMPREF0421_20548.
- 2 NAD + Tetrahydrofolate <=> 2 NADH + 2 H+ + Folate in the cytosol. 5,6,7,8-Tetrahydrofolate:NAD+ oxidoreductase (EC 1.5.1.3), encoded by gvg:HMPREF0421_20548.
- NADP + Dihydrofolate <=> NADPH + H+ + Folate in the cytosol. Dihydrofolate:NADP+ oxidoreductase (EC 1.5.1.3), encoded by gvg:HMPREF0421_20548.
- NADH + H+ + Dihydrofolate <=> NAD + Tetrahydrofolate in the cytosol. 5,6,7,8-Tetrahydrofolate:NAD+ oxidoreductase (EC 1.5.1.3), encoded by gvg:HMPREF0421_20548.